Path2Models BMID000000141371: Purine metabolism
Organism: Nitrosococcus watsoni (strain C-113)
79 reactions and 115 genes.
The model assigns no subsystems; reactions are grouped by the KEGG pathway of their KEGG reaction, so a group may be only a fragment of its pathway. Arrows are two-way because the pipeline did not curate directions.

1. ATP:pyruvate 2-O-phosphotransferase (MNXR4545_i), EC 2.7.1.40
   pyruvate + ATP <=> H(+) + ADP + phosphoenolpyruvate  (intracellular)
   Genes: Nwat_0283 or Nwat_2045 or Nwat_0766 or Nwat_1658 or MetaCyc_GHXU_289_MONOMER or MetaCyc_GHXU_2085_MONOMER

2. GTP:pyruvate 2-O-phosphotransferase (MNXR59149_i), EC 2.7.1.40
   H(+) + pyruvate + GTP <=> H(+) + GDP(2-) + phosphoenolpyruvate  (intracellular)
   Genes: Nwat_0283 or Nwat_2045 or Nwat_0766

3. 2'-Deoxyguanosine 5'-diphosphate:oxidized-thioredoxin 2'-oxidoreductase (MNXR55888_i), EC 1.17.4.1
   thioredoxin + GDP(2-) <=> thioredoxin disulfide + H2O + dGDP  (intracellular)
   Genes: Nwat_0605 or Nwat_0606

4. ATP:dGMP phosphotransferase (MNXR55214_i), EC 2.7.4.12, 2.7.4.8
   dGDP + ADP <=> ATP + dGMP(2-)  (intracellular)
   Genes: Nwat_1096

5. 2'-Deoxyguanosine 5'-monophosphate phosphohydrolase (MNXR3881_i), EC 3.1.3.2, 3.1.3.31, 3.1.3.5, 3.1.3.6, 3.6.1.11
   H2O + dGMP(2-) <=> 2'-deoxyguanosine + phosphate  (intracellular)
   Genes: Nwat_1302 or Nwat_2322

6. dGTP triphosphohydrolase (MNXR3905_i), EC 3.1.5.1
   H2O + dGTP(3-) <=> H(+) + triphosphate(4-) + 2'-deoxyguanosine  (intracellular)
   Genes: Nwat_3169 or MetaCyc_GHXU_3220_MONOMER

7. ATP:deoxyguanosine 5'-phosphotransferase (MNXR1527_i), EC 2.7.1.113, 2.7.1.74
   H(+) + dGMP(2-) + ADP <=> ATP + 2'-deoxyguanosine  (intracellular)
   Genes: Nwat_1302 or Nwat_2322

8. 2'-Deoxyguanosine 5'-triphosphate diphosphohydrolase (MNXR3894_i), EC 3.5.4.25, 3.6.1.-, 3.6.1.19, 3.6.1.23, 3.6.1.55, 3.6.1.56
   H2O + dGTP(3-) <=> H(+) + diphosphate(3-) + dGMP(2-)  (intracellular)
   Genes: Nwat_0690

9. 5-phosphoribosylamine:diphosphate phospho-alpha-D-ribosyltransferase (glutamate-amidating) (MNXR55597_i), EC 2.4.2.14
   H2O + L-glutamine zwitterion + 5-phosphoribosyl diphosphate <=> diphosphate(3-) + 5-phosphonato-D-ribosylaminium(1-) + L-glutamate  (intracellular)
   Genes: Nwat_1466 or MetaCyc_GHXU_1497_MONOMER

10. Xanthosine-5'-phosphate:L-glutamine amido-ligase (AMP-forming) (MNXR32727_i), EC 6.3.4.1, 6.3.5.2
   H2O + 5'-xanthylate(2-) + ATP + L-glutamine zwitterion <=> 2 H(+) + diphosphate(3-) + GMP(3-) + AMP + L-glutamate  (intracellular)
   Genes: Nwat_2480 or MetaCyc_GHXU_874_MONOMER or MetaCyc_GHXU_1726_MONOMER or MetaCyc_GHXU_2527_MONOMER

11. 5'-Phosphoribosylformylglycinamide:L-glutamine amido-ligase (ADP-forming) (MNXR55855_i), EC 6.3.5.3
   H2O + ATP + L-glutamine zwitterion + N(2)-formyl-N(1)-(5-phospho-D-ribosyl)glycinamide(2-) <=> H(+) + 2-(Formamido)-N1-(5-prime-phosphoribosyl)acetamidine + ADP + L-glutamate + phosphate  (intracellular)
   Genes: Nwat_1708 or MetaCyc_GHXU_1743_MONOMER

12. 2-(Formamido)-N1-(5-phosphoribosyl)acetamidine cyclo-ligase (ADP-forming) (MNXR55853_i), EC 6.3.3.1
   H(+) + ATP + 2-(Formamido)-N1-(5-prime-phosphoribosyl)acetamidine <=> H(+) + 5-amino-1-(5-phosphonato-D-ribosyl)imidazol-3-ium + ADP + phosphate  (intracellular)
   Genes: Nwat_1840 or MetaCyc_GHXU_1877_MONOMER

13. 1-(5-phospho-D-ribosyl)-5-amino-4-imidazolecarboxylate carboxy-lyase (MNXR592_i), EC 4.1.1.21
   2 H(+) + 5-amino-1-(5-phosphonato-D-ribosyl)imidazole-4-carboxylate <=> CO(2) + 5-amino-1-(5-phosphonato-D-ribosyl)imidazol-3-ium  (intracellular)
   Genes: MetaCyc_GHXU_3116_MONOMER

14. 5-amino-1-(5-phospho-D-ribosyl)imidazole:carbon-dioxide ligase (ADP-forming) (MNXR590_i), EC 6.3.4.18
   2 H(+) + 5-carboxylatoamino-1-(5-O-phosphonato-D-ribosyl)imidazole(3-) + ADP + phosphate <=> ATP + 5-amino-1-(5-phosphonato-D-ribosyl)imidazol-3-ium + bicarbonate  (intracellular)

15. Urea amidohydrolase (MNXR5297_i), EC 3.5.1.5
   2 H(+) + urea + H2O <=> CO(2) + 2 NH4(+)  (intracellular)
   Genes: Nwat_0208 or Nwat_0209 or Nwat_0210 or MetaCyc_GHXU_214_MONOMER or MetaCyc_GHXU_212_MONOMER or MetaCyc_GHXU_213_MONOMER

16. ATP:carbamate phosphotransferase (MNXR1064_i), EC 2.7.2.2
   2 H(+) + carbamoyl phosphate(2-) + ADP <=> CO(2) + NH4(+) + ATP  (intracellular)

17. Xanthosine-5'-phosphate:ammonia ligase (AMP-forming) (MNXR2788_i), EC 6.3.4.1, 6.3.5.2
   2 H(+) + diphosphate(3-) + GMP(3-) + AMP <=> NH4(+) + 5'-xanthylate(2-) + ATP  (intracellular)
   Genes: Nwat_2480 or MetaCyc_GHXU_2527_MONOMER

18. Guanine aminohydrolase (MNXR2844_i), EC 3.5.4.3
   H(+) + H2O + guanine <=> NH4(+) + 9H-xanthine  (intracellular)
   Genes: MetaCyc_GHXU_1187_MONOMER

19. XMP:pyrophosphate phosphoribosyltransferase (MNXR56050_i), EC 2.4.2.22, 2.4.2.8
   9H-xanthine + 5-phosphoribosyl diphosphate <=> diphosphate(3-) + 5'-xanthylate(2-)  (intracellular)
   Genes: Nwat_2654

20. ATP diphosphate-lyase (cyclizing; 3',5'-cyclic-AMP-forming) (MNXR485_i), EC 4.6.1.1
   ATP <=> diphosphate(3-) + 3',5'-cyclic AMP(1-)  (intracellular)
   Genes: Nwat_1969 or MetaCyc_GHXU_745_MONOMER or MetaCyc_GHXU_2009_MONOMER

21. ATP:polynucleotide adenylyltransferase (MNXR59150_i), EC 2.7.7.19, 2.7.7.48, 2.7.7.6
   ATP + A 3'-phosphopolynucleotide <=> diphosphate(3-) + A 3'-phosphopolynucleotide  (intracellular)
   Genes: Nwat_1097 or Nwat_2133 or Nwat_2164 or Nwat_2165 or Nwat_2176 or Nwat_2177

22. polyribonucleotide:phosphate adenylyltransferase (MNXR59152_i), EC 2.7.7.8
   A 3'-phosphopolynucleotide + phosphate <=> A 3'-phosphopolynucleotide + ADP  (intracellular)
   Genes: Nwat_0972

23. polyribonucleotide:phosphate guanylyltransferase (MNXR59154_i), EC 2.7.7.8
   A 3'-phosphopolynucleotide + phosphate <=> GDP(2-) + A 3'-phosphopolynucleotide  (intracellular)
   Genes: Nwat_0972

24. GTP:RNA guanylyltransferase (DNA-directed) (MNXR59156_i), EC 2.7.7.48, 2.7.7.6
   A 3'-phosphopolynucleotide + GTP <=> diphosphate(3-) + A 3'-phosphopolynucleotide  (intracellular)
   Genes: Nwat_1097 or Nwat_2133 or Nwat_2164 or Nwat_2165 or Nwat_2176 or Nwat_2177

25. Deoxyadenosine 5'-triphosphate:DNA deoxynucleotidyltransferase (DNA-directed) (MNXR14582_i), EC 2.7.7.7
   diphosphate(3-) + DNA <=> dATP + DNA  (intracellular)
   Genes: Nwat_0002 or Nwat_0274 or Nwat_0389 or Nwat_0453 or Nwat_0525 or Nwat_0587 or Nwat_1454 or Nwat_2261

26. ATP:dADP phosphotransferase (MNXR55765_i), EC 2.7.4.6
   ATP + dADP <=> dATP + ADP  (intracellular)
   Genes: Nwat_0766 or Nwat_0283 or Nwat_2045 or MetaCyc_GHXU_781_MONOMER

27. dATP:pyruvate 2-O-phosphotransferase (MNXR59224_i), EC 2.7.1.40
   pyruvate + dATP <=> H(+) + dADP + phosphoenolpyruvate  (intracellular)
   Genes: Nwat_0283 or Nwat_2045 or Nwat_0766

28. 2'-Deoxyadenosine 5'-diphosphate:oxidized-thioredoxin 2'-oxidoreductase (MNXR55886_i), EC 1.17.4.1
   thioredoxin + ADP <=> thioredoxin disulfide + H2O + dADP  (intracellular)
   Genes: Nwat_0605 or Nwat_0606 or MetaCyc_GHXU_617_MONOMER or MetaCyc_GHXU_618_MONOMER

29. ATP:dAMP phosphotransferase (MNXR55198_i), EC 2.7.4.11, 2.7.4.3
   dADP + ADP <=> ATP + dAMP  (intracellular)
   Genes: Nwat_0241

30. 2'-Deoxyadenosine 5'-monophosphate phosphohydrolase (MNXR3879_i), EC 3.1.3.5
   H2O + dAMP <=> 2'-deoxyadenosine + phosphate  (intracellular)
   Genes: Nwat_1302 or Nwat_2322

31. ATP:deoxyadenosine 5'-phosphotransferase (MNXR1405_i), EC 2.7.1.74, 2.7.1.76
   H(+) + dAMP + ADP <=> ATP + 2'-deoxyadenosine  (intracellular)
   Genes: Nwat_1302 or Nwat_2322

32. dGTP:pyruvate 2-O-phosphotransferase (MNXR59293_i), EC 2.7.1.40
   pyruvate + dGTP(3-) <=> H(+) + dGDP + phosphoenolpyruvate  (intracellular)
   Genes: Nwat_0283 or Nwat_2045 or Nwat_0766

33. ATP:dGDP phosphotransferase (MNXR55762_i), EC 2.7.4.6
   H(+) + ATP + dGDP <=> dGTP(3-) + ADP  (intracellular)
   Genes: Nwat_0766 or Nwat_0283 or Nwat_2045 or MetaCyc_GHXU_781_MONOMER

34. Deoxyguanosine 5'-triphosphate:DNA deoxynucleotidyltransferase (DNA-directed) (MNXR14583_i), EC 2.7.7.7
   diphosphate(3-) + DNA <=> dGTP(3-) + DNA  (intracellular)
   Genes: Nwat_0002 or Nwat_0274 or Nwat_0389 or Nwat_0453 or Nwat_0525 or Nwat_0587 or Nwat_1454 or Nwat_2261

35. AMP:diphosphate phospho-D-ribosyltransferase (MNXR54984_i), EC 2.4.2.7, 2.4.2.8
   adenine + 5-phosphoribosyl diphosphate <=> diphosphate(3-) + AMP  (intracellular)
   Genes: Nwat_0168 or MetaCyc_GHXU_170_MONOMER

36. IMP:diphosphate phospho-D-ribosyltransferase (MNXR55640_i), EC 2.4.2.8
   hypoxanthine + 5-phosphoribosyl diphosphate <=> diphosphate(3-) + IMP(2-)  (intracellular)
   Genes: Nwat_2654

37. IMP:L-aspartate ligase (GDP-forming) (MNXR54990_i), EC 6.3.4.4
   H(+) + IMP(2-) + L-aspartate(1-) + GTP <=> 2 H(+) + GDP(2-) + N(6)-(1,2-dicarboxylatoethyl)-AMP(4-) + phosphate  (intracellular)
   Genes: Nwat_0534 or MetaCyc_GHXU_543_MONOMER

38. N6-(1,2-dicarboxyethyl)AMP AMP-lyase (fumarate-forming) (MNXR514_i), EC 4.3.2.2
   AMP + fumarate(2-) <=> N(6)-(1,2-dicarboxylatoethyl)-AMP(4-)  (intracellular)
   Genes: Nwat_0983 or MetaCyc_GHXU_1007_MONOMER

39. ATP:GMP phosphotransferase (MNXR55568_i), EC 2.7.4.8
   H(+) + GMP(3-) + ATP <=> GDP(2-) + ADP  (intracellular)
   Genes: Nwat_1096 or MetaCyc_GHXU_1120_MONOMER

40. ATP:GDP phosphotransferase (MNXR55757_i), EC 2.7.4.6, 2.7.4.8
   H(+) + GTP + ADP <=> ATP + GDP(2-)  (intracellular)
   Genes: Nwat_0766 or Nwat_0283 or Nwat_2045 or MetaCyc_GHXU_781_MONOMER

41. guanosine-3',5'-bis(diphosphate) 3'-diphosphohydrolase (MNXR55843_i), EC 3.1.7.2
   H(+) + guanosine 3',5'-bis(diphosphate) + H2O <=> diphosphate(3-) + GDP(2-)  (intracellular)
   Genes: MetaCyc_GHXU_1122_MONOMER

42. GTP phosphohydrolase (MNXR55786_i), EC 3.6.1.15, 3.6.1.3, 3.6.1.5, 3.6.5.-, 3.6.5.1, 3.6.5.2, 3.6.5.3, 3.6.5.4, 3.6.5.5, 3.6.5.6, 3.6.5.n1
   H(+) + H2O + GTP <=> H(+) + GDP(2-) + phosphate  (intracellular)
   Genes: MetaCyc_GHXU_2335_MONOMER

43. GMP:diphosphate 5-phospho-alpha-D-ribosyltransferase (MNXR55611_i), EC 2.4.2.22, 2.4.2.7, 2.4.2.8
   guanine + 5-phosphoribosyl diphosphate <=> diphosphate(3-) + GMP(3-)  (intracellular)
   Genes: Nwat_2654 or Nwat_0168

44. Guanosine 5'-monophosphate phosphohydrolase (MNXR3882_i), EC 3.1.3.1, 3.1.3.2, 3.1.3.25, 3.1.3.31, 3.1.3.5, 3.1.3.6, 3.6.1.11
   guanosine + phosphate <=> GMP(3-) + H2O  (intracellular)
   Genes: Nwat_1302 or Nwat_2322 or MetaCyc_GHXU_2369_MONOMER

45. GTP diphosphohydrolase (diphosphate-forming) (MNXR3897_i), EC 3.5.4.25, 3.6.1.19, 3.6.1.55, 3.6.1.8, 3.6.1.9
   H2O + GTP <=> H(+) + diphosphate(3-) + GMP(3-)  (intracellular)
   Genes: Nwat_0690

46. ATP:sulfate adenylyltransferase (MNXR4764_i), EC 2.7.7.4
   H(+) + ATP + sulfate <=> diphosphate(3-) + adenosine 5'-phosphosulfate  (intracellular)
   Genes: Nwat_2121 or Nwat_2122 or MetaCyc_GHXU_2164_MONOMER or MetaCyc_GHXU_2163_MONOMER

47. ATP:adenylylsulfate 3'-phosphotransferase (MNXR513_i), EC 2.7.1.25
   H(+) + 3'-phosphoadenosine-5'-phosphosulfate + ADP <=> adenosine 5'-phosphosulfate + ATP  (intracellular)
   Genes: Nwat_0652 or Nwat_0721 or MetaCyc_GHXU_664_MONOMER

48. Inosine 5'-triphosphate pyrophosphohydrolase (MNXR3904_i), EC 3.6.1.-, 3.6.1.19, 3.6.1.8
   H2O + ITP(3-) <=> H(+) + diphosphate(3-) + IMP(2-)  (intracellular)
   Genes: Nwat_0690

49. Inosine 5'-monophosphate phosphohydrolase (MNXR3873_i), EC 3.1.3.1, 3.1.3.31, 3.1.3.5
   inosine + phosphate <=> IMP(2-) + H2O  (intracellular)
   Genes: Nwat_1302 or Nwat_2322

50. IMP:NAD+ oxidoreductase (MNXR3100_i), EC 1.1.1.205
   H(+) + NADH(2-) + 5'-xanthylate(2-) <=> IMP(2-) + H2O + NAD(+)  (intracellular)
   Genes: Nwat_2481 or MetaCyc_GHXU_2528_MONOMER

51. IMP 1,2-hydrolase (decyclizing) (MNXR3099_i), EC 2.1.2.3, 3.5.4.10
   IMP(2-) + H2O <=> 5-formamido-1-(5-phospho-D-ribosyl)imidazole-4-carboxamide(2-)  (intracellular)
   Genes: Nwat_1984 or MetaCyc_GHXU_2024_MONOMER

52. 10-Formyltetrahydrofolate:5'-phosphoribosyl-5-amino-4-imidazolecarboxamide formyltransferase (MNXR588_i), EC 2.1.2.3
   10-formyltetrahydrofolate(2-) + 5-amino-1-(5-phospho-D-ribosyl)imidazole-4-carboxamide(2-) <=> 5-formamido-1-(5-phospho-D-ribosyl)imidazole-4-carboxamide(2-) + (6S)-5,6,7,8-tetrahydrofolate  (intracellular)
   Genes: Nwat_1984 or Nwat_1841 or MetaCyc_GHXU_2024_MONOMER

53. 5-formaminoimidazole-4-carboxamide-1-beta-D-ribofuranosyl 5'-monophosphate synthetase (MNXR589_i), EC 6.3.4.-
   ATP + 5-amino-1-(5-phospho-D-ribosyl)imidazole-4-carboxamide(2-) + formate <=> 5-formamido-1-(5-phospho-D-ribosyl)imidazole-4-carboxamide(2-) + ADP + phosphate  (intracellular)
   Genes: Nwat_1984

54. 10-Formyltetrahydrofolate:5'-phosphoribosylglycinamide formyltransferase (MNXR2551_i), EC 2.1.2.2
   H(+) + N(2)-formyl-N(1)-(5-phospho-D-ribosyl)glycinamide(2-) + (6S)-5,6,7,8-tetrahydrofolate <=> 10-formyltetrahydrofolate(2-) + N(1)-(5-phospho-D-ribosyl)glycinamide(1-)  (intracellular)
   Genes: Nwat_1841 or Nwat_1984 or MetaCyc_GHXU_1878_MONOMER

55. 5-Phospho-D-ribosylamine:glycine ligase (ADP-forming) (MNXR4421_i), EC 6.3.4.13
   H(+) + N(1)-(5-phospho-D-ribosyl)glycinamide(1-) + ADP + phosphate <=> glycine + ATP + 5-phosphonato-D-ribosylaminium(1-)  (intracellular)
   Genes: Nwat_0261 or MetaCyc_GHXU_267_MONOMER

56. 5'-Inosinate phosphoribohydrolase (MNXR56494_i), EC 3.2.2.12
   hypoxanthine + D-ribose 5-phosphate <=> IMP(2-) + H2O  (intracellular)
   Genes: Nwat_2654

57. XTP pyrophosphohydrolase (MNXR3896_i), EC 3.6.1.-, 3.6.1.19
   H(+) + diphosphate(3-) + 5'-xanthylate(2-) <=> XTP(3-) + H2O  (intracellular)
   Genes: Nwat_0690

58. 2'-Deoxyinosine-5'-triphosphate pyrophosphohydrolase (MNXR55792_i), EC 3.6.1.-, 3.6.1.19
   dITP + H2O <=> H(+) + diphosphate(3-) + dIMP  (intracellular)
   Genes: Nwat_0690

59. GTP diphosphate-lyase (cyclizing; 3',5'-cyclic-GMP-forming) (MNXR2843_i), EC 4.6.1.1, 4.6.1.2
   diphosphate(3-) + 3',5'-cyclic GMP(1-) <=> GTP  (intracellular)
   Genes: Nwat_1969 or MetaCyc_GHXU_2009_MONOMER

60. 1-(5'-Phosphoribosyl)-5-amino-4-imidazolecarboxamide:pyrophosphate phosphoribosyltransferase (MNXR54985_i), EC 2.4.2.7
   5-phosphoribosyl diphosphate + 5-amino-4-imidazolecarboxyamide <=> diphosphate(3-) + 5-amino-1-(5-phospho-D-ribosyl)imidazole-4-carboxamide(2-)  (intracellular)
   Genes: Nwat_0168

61. 1-(5'-Phosphoribosyl)-5-amino-4-(N-succinocarboxamide)-imidazole AMP-lyase (MNXR515_i), EC 4.3.2.2
   (2S)-2-[5-amino-1-(5-O-phosphonato-beta-D-ribosyl)imidazole-4-carboxamido]succinate <=> 5-amino-1-(5-phospho-D-ribosyl)imidazole-4-carboxamide(2-) + fumarate(2-)  (intracellular)
   Genes: Nwat_0983 or MetaCyc_GHXU_1007_MONOMER

62. Xanthosine 5'-phosphate phosphohydrolase (MNXR3872_i), EC 3.1.3.5
   H2O + 5'-xanthylate(2-) <=> xanthosine + phosphate  (intracellular)
   Genes: Nwat_1302 or Nwat_2322

63. ATP:D-ribose-5-phosphate diphosphotransferase (MNXR55861_i), EC 2.7.6.1
   H(+) + AMP + 5-phosphoribosyl diphosphate <=> ATP + D-ribose 5-phosphate  (intracellular)
   Genes: Nwat_2053 or Nwat_2576 or MetaCyc_GHXU_2093_MONOMER or MetaCyc_GHXU_2624_MONOMER

64. D-Ribose 1,5-phosphomutase (MNXR55844_i), EC 5.4.2.2, 5.4.2.7
   alpha-D-ribose 1-phosphate(2-) <=> D-ribose 5-phosphate  (intracellular)
   Genes: Nwat_1388 or Nwat_3050

65. ADP-ribose ribophosphohydrolase (MNXR54983_i), EC 3.6.1.-, 3.6.1.13, 3.6.1.21, 3.6.1.53
   H2O + ADP-D-ribose <=> 2 H(+) + AMP + D-ribose 5-phosphate  (intracellular)
   Genes: Nwat_0622 or Nwat_0720

66. 1-(5-Phosphoribosyl)-5-amino-4-carboxyimidazole:L-aspartate ligase (ADP-forming) (MNXR4425_i), EC 6.3.2.6
   H(+) + (2S)-2-[5-amino-1-(5-O-phosphonato-beta-D-ribosyl)imidazole-4-carboxamido]succinate + ADP + phosphate <=> ATP + L-aspartate(1-) + 5-amino-1-(5-phosphonato-D-ribosyl)imidazole-4-carboxylate  (intracellular)
   Genes: Nwat_0612 or MetaCyc_GHXU_624_MONOMER

67. 5-carboxyamino-1-(5-phospho-D-ribosyl)imidazole carboxymutase (MNXR591_i), EC 5.4.99.18
   5-amino-1-(5-phosphonato-D-ribosyl)imidazole-4-carboxylate <=> 5-carboxylatoamino-1-(5-O-phosphonato-D-ribosyl)imidazole(3-)  (intracellular)
   Genes: Nwat_3066 or MetaCyc_GHXU_3116_MONOMER

68. ATP:ADP phosphatransferase (MNXR883_i), EC 2.4.2.12, 2.7.4.6, 3.6.4.10
   ATP + ADP <=> ATP + ADP  (intracellular)
   Genes: Nwat_0766 or Nwat_0283 or Nwat_2045

69. ATP:AMP phosphotransferase (MNXR479_i), EC 2.7.4.3
   AMP + ATP <=> 2 ADP  (intracellular)
   Genes: Nwat_0241 or MetaCyc_GHXU_246_MONOMER

70. ATP:adenosine 5'-phosphotransferase (MNXR486_i), EC 2.7.1.20, 2.7.1.74
   H(+) + AMP + ADP <=> adenosine + ATP  (intracellular)
   Genes: Nwat_0573 or Nwat_1302 or Nwat_2322 or MetaCyc_GHXU_584_MONOMER

71. Adenosine 5'-monophosphate phosphohydrolase (MNXR3880_i), EC 3.1.3.1, 3.1.3.2, 3.1.3.31, 3.1.3.5, 3.1.3.6, 3.6.1.11, 3.6.1.5, 3.6.1.9
   adenosine + phosphate <=> AMP + H2O  (intracellular)
   Genes: Nwat_1302 or Nwat_2322 or Nwat_0573

72. Adenosine:phosphate alpha-D-ribosyltransferase (MNXR4522_i), EC 2.4.2.1, 2.4.2.28
   adenosine + phosphate <=> adenine + alpha-D-ribose 1-phosphate(2-)  (intracellular)

73. guanosine:phosphate alpha-D-ribosyltransferase (MNXR4524_i), EC 2.4.2.1, 2.4.2.15
   guanine + alpha-D-ribose 1-phosphate(2-) <=> guanosine + phosphate  (intracellular)

74. ATP:IDP phosphotransferase (MNXR55766_i), EC 2.7.4.6
   H(+) + ATP + IDP <=> ITP(3-) + ADP  (intracellular)
   Genes: Nwat_0766

75. guanosine 3'-diphosphate 5'-triphosphate 5'-phosphohydrolase (MNXR55609_i), EC 3.6.1.11, 3.6.1.40
   2 H(+) + guanosine 3',5'-bis(diphosphate) + phosphate <=> H(+) + guanosine 3'-diphosphate 5'-triphosphate + H2O  (intracellular)
   Genes: Nwat_0731 or MetaCyc_GHXU_744_MONOMER

76. ATP:GTP 3'-diphosphotransferase (MNXR55610_i), EC 2.7.6.5
   H(+) + AMP + guanosine 3'-diphosphate 5'-triphosphate <=> ATP + GTP  (intracellular)
   Genes: Nwat_1184 or MetaCyc_GHXU_1122_MONOMER or MetaCyc_GHXU_1208_MONOMER

77. P1,P4-bis(5'-adenosyl)-tetraphosphate nucleotidebisphosphohydrolase (MNXR734_i), EC 3.6.1.41
   2 H(+) + 2 ADP <=> P(1),P(4)-bis(5'-adenosyl) tetraphosphate(4-) + H2O  (intracellular)
   Genes: Nwat_1218

78. ATP:dIDP phosphotransferase (MNXR55758_i), EC 2.7.4.6
   dIDP + ATP <=> dITP + ADP  (intracellular)
   Genes: Nwat_0766

79. ATP phosphohydrolase (MNXR892_i), EC 3.6.3.6
   H2O + ATP <=> H(+) + ADP + phosphate  (intracellular)
   Genes: Nwat_1000 or Nwat_1001 or Nwat_1002 or Nwat_1004 or Nwat_1005 or Nwat_1006 or Nwat_1007 or MetaCyc_GHXU_378_MONOMER or MetaCyc_GHXU_561_MONOMER or MetaCyc_GHXU_1740_MONOMER or MetaCyc_GHXU_2968_MONOMER or MetaCyc_GHXU_891_MONOMER or MetaCyc_GHXU_1291_MONOMER or MetaCyc_GHXU_1540_MONOMER or MetaCyc_GHXU_3069_MONOMER or MetaCyc_GHXU_702_MONOMER